One subsystem of blankName (saracardoso/Metabolic_Models), a genome-scale metabolic model of Homo sapiens: 4034 reactions and 586 genes (part 10 of 20).

- 2 Na+ [extracellular] + taurolithocholate [extracellular] → 2 Na+ [cytosol] + taurolithocholate [cytosol]. MAR05435, encoded by SLC10A1 or SLC10A2. PMID 11076396, 11819755, 17404808, 6384004. Closed in the default model.
- glycolithocholate [extracellular] + 2 Na+ [extracellular] → glycolithocholate [cytosol] + 2 Na+ [cytosol]. MAR05436, encoded by SLC10A1 or SLC10A2. PMID 11076396, 11819755, 17404808, 6384004.
- 2 Na+ [extracellular] + tauroursodeoxycholate [extracellular] → 2 Na+ [cytosol] + tauroursodeoxycholate [cytosol]. MAR05437, encoded by SLC10A1 or SLC10A2. PMID 11076396, 11819755, 17404808, 6384004. Closed in the default model.
- glycoursodeoxycholate [extracellular] + 2 Na+ [extracellular] → glycoursodeoxycholate [cytosol] + 2 Na+ [cytosol]. MAR05438, encoded by SLC10A1 or SLC10A2. PMID 11076396, 11819755, 17404808, 6384004. Closed in the default model.
- bilirubin [extracellular] → bilirubin [cytosol]. MAR05440, no gene assigned. PMID 12883891, 12856180, 11023036, 1554704, 18021224, 4553030, 793184, 8725559, 8781017, 12739169. Closed in the default model.
- citrate [extracellular] + H+ [extracellular] → citrate [cytosol] + H+ [cytosol]. MAR05993, no gene assigned. Closed in the default model.
- citrate [extracellular] + Na+ [extracellular] → citrate [cytosol] + Na+ [cytosol]. MAR05994, encoded by SLC13A2 or SLC13A5. Closed in the default model.
- citrate [extracellular] + 2 Na+ [extracellular] → citrate [cytosol] + 2 Na+ [cytosol]. MAR05995, encoded by SLC13A2. Closed in the default model.
- citrate [extracellular] + 3 Na+ [extracellular] → citrate [cytosol] + 3 Na+ [cytosol]. MAR05996, encoded by SLC7A6 or SLC13A3. PMID 12739168, 12915942. Closed in the default model.
- citrate [extracellular] + 4 Na+ [extracellular] → citrate [cytosol] + 4 Na+ [cytosol]. MAR05997, encoded by SLC13A5. PMID 12915942.
- Na+ [extracellular] + Pi [extracellular] → Na+ [cytosol] + Pi [cytosol]. MAR06057, encoded by SLC17A1. PMID 12811560. Closed in the default model.
- prostaglandin F2alpha [extracellular] → prostaglandin F2alpha [cytosol]. MAR06247, encoded by SLC22A2 or SLC22A3 or SLCO2A1 or SLC22A1. PMID 12883891, 12856180, 11023036, 1554704, 18021224, 4553030, 793184, 8725559, 8781017, 12739169.
- 20-hydroxy-arachidonate [cytosol] → 20-hydroxy-arachidonate [extracellular]. MAR06252, no gene assigned. PMID 12883891, 12856180, 11023036, 1554704, 18021224, 4553030, 793184, 8725559, 8781017, 12739169. Closed in the default model.
- prostaglandin D2 [extracellular] → prostaglandin D2 [cytosol]. MAR06266, encoded by SLCO2A1. PMID 12883891, 12856180, 11023036, 1554704, 18021224, 4553030, 793184, 8725559, 8781017, 12739169.
- ATP [cytosol] + H2O [cytosol] + lipoic acid [extracellular] + 2 Na+ [extracellular] → ADP [cytosol] + H+ [cytosol] + lipoic acid [cytosol] + 2 Na+ [cytosol] + Pi [cytosol]. MAR06406, encoded by SLC5A6. PMID 16415531. Closed in the default model.
- alpha-tocotrienol [cytosol] ⇌ alpha-tocotrienol [extracellular]. MAR06424, no gene assigned.
- gamma-tocotrienol [extracellular] → gamma-tocotrienol [cytosol]. MAR06439, no gene assigned. Closed in the default model.
- gamma-tocotrienol [cytosol] → gamma-tocotrienol [endoplasmic reticulum]. MAR06440, no gene assigned. Closed in the default model.
- gamma-tocopherol [cytosol] ⇌ gamma-tocopherol [extracellular]. MAR06462, no gene assigned.
- alpha-tocopherol [cytosol] ⇌ alpha-tocopherol [extracellular]. MAR06474, encoded by NPC1L1 and SCARB1.
- FAD [cytosol] ⇌ FAD [extracellular]. MAR06512, encoded by MTREX or PHPT1 or MTMR1 or PLPP1 or TRNT1 or MTMR2 or SGPP1 or MTMR6 or PLPP2 or PLPP3 or SGPP2. PMID 14977409, 17466261.
- hydrogen-cyanide [cytosol] ⇌ hydrogen-cyanide [extracellular]. MAR06516, no gene assigned.
- retinol [extracellular] → retinol [cytosol]. MAR06628, encoded by (RBP1 and STRA6 and RBP4) or (RBP2 and STRA6 and RBP4).
- retinol [cytosol] ⇌ retinol [endoplasmic reticulum]. MAR06629, no gene assigned.
- benzo[a]pyrene [extracellular] → benzo[a]pyrene [cytosol]. MAR07109, no gene assigned.
- naphthalene [extracellular] → naphthalene [cytosol]. MAR07111, no gene assigned.
- aflatoxin B1 [extracellular] → aflatoxin B1 [cytosol]. MAR07113, no gene assigned.
- trichloroethene [extracellular] → trichloroethene [cytosol]. MAR07115, no gene assigned.
- bromobenzene [extracellular] → bromobenzene [cytosol]. MAR07117, no gene assigned.
- 7,12-dimethylbenz[a]anthracene [extracellular] → 7,12-dimethylbenz[a]anthracene [cytosol]. MAR07119, no gene assigned.
- 4-(n-nitrosomethylamino)-1-(3-pyridyl)-1-butanone [extracellular] → 4-(n-nitrosomethylamino)-1-(3-pyridyl)-1-butanone [cytosol]. MAR07121, no gene assigned.
- 1-nitronaphthalene [extracellular] → 1-nitronaphthalene [cytosol]. MAR07123, no gene assigned.
- 1,1-dichloroethylene [extracellular] → 1,1-dichloroethylene [cytosol]. MAR07125, no gene assigned.
- 1,2-dibromoethane [extracellular] → 1,2-dibromoethane [cytosol]. MAR07127, no gene assigned.
- heparan sulfate proteoglycan [Golgi apparatus] → heparan sulfate proteoglycan [extracellular]. MAR07223, no gene assigned.
- heparan sulfate proteoglycan [extracellular] → heparan sulfate proteoglycan [lysosome]. MAR07224, no gene assigned.
- xylitol [cytosol] ⇌ xylitol [extracellular]. MAR07253, no gene assigned.
- keratan sulfate I [Golgi apparatus] → keratan sulfate I [extracellular]. MAR07372, no gene assigned. Closed in the default model.
- keratan sulfate I [extracellular] → keratan sulfate I [lysosome]. MAR07374, no gene assigned.
- keratan sulfate II (core 2-linked) [Golgi apparatus] → keratan sulfate II (core 2-linked) [extracellular]. MAR07453, no gene assigned. Closed in the default model.
- keratan sulfate II (core 2-linked) [extracellular] → keratan sulfate II (core 2-linked) [lysosome]. MAR07454, no gene assigned.
- keratan sulfate II (core 4-linked) [Golgi apparatus] → keratan sulfate II (core 4-linked) [extracellular]. MAR07482, no gene assigned. Closed in the default model.
- keratan sulfate II (core 4-linked) [extracellular] → keratan sulfate II (core 4-linked) [lysosome]. MAR07483, no gene assigned.
- chondroitin sulfate A (GalNAc4S-GlcA) proteoglycan [Golgi apparatus] → chondroitin sulfate A (GalNAc4S-GlcA) proteoglycan [extracellular]. MAR07499, encoded by SLC29A2. Closed in the default model.
- chondroitin sulfate A (GalNAc4S-GlcA) proteoglycan [extracellular] → chondroitin sulfate A (GalNAc4S-GlcA) proteoglycan [lysosome]. MAR07500, no gene assigned.
- chondroitin sulfate B - dermatan sulfate (IdoA2S-GalNAc4S) proteoglycan [Golgi apparatus] → chondroitin sulfate B - dermatan sulfate (IdoA2S-GalNAc4S) proteoglycan [extracellular]. MAR07511, no gene assigned. Closed in the default model.
- chondroitin sulfate B - dermatan sulfate (IdoA2S-GalNAc4S) proteoglycan [extracellular] → chondroitin sulfate B - dermatan sulfate (IdoA2S-GalNAc4S) proteoglycan [lysosome]. MAR07512, no gene assigned.
- chondroitin sulfate C (GalNAc6S-GlcA) proteoglycan [Golgi apparatus] → chondroitin sulfate C (GalNAc6S-GlcA) proteoglycan [extracellular]. MAR07523, no gene assigned. Closed in the default model.
- chondroitin sulfate C (GalNAc6S-GlcA) proteoglycan [extracellular] → chondroitin sulfate C (GalNAc6S-GlcA) proteoglycan [lysosome]. MAR07524, no gene assigned.
- chondroitin sulfate D (GlcNAc6S-GlcA2S) proteoglycan [Golgi apparatus] → chondroitin sulfate D (GlcNAc6S-GlcA2S) proteoglycan [extracellular]. MAR07539, no gene assigned. Closed in the default model.
- chondroitin sulfate D (GlcNAc6S-GlcA2S) proteoglycan [extracellular] → chondroitin sulfate D (GlcNAc6S-GlcA2S) proteoglycan [lysosome]. MAR07540, no gene assigned.
- chondroitin sulfate E (GalNAc4,6diS-GlcA) proteoglycan [Golgi apparatus] → chondroitin sulfate E (GalNAc4,6diS-GlcA) proteoglycan [extracellular]. MAR07555, no gene assigned.
- chondroitin sulfate E (GalNAc4,6diS-GlcA) proteoglycan [extracellular] → chondroitin sulfate E (GalNAc4,6diS-GlcA) proteoglycan [lysosome]. MAR07556, no gene assigned.
- PA6 [Golgi apparatus] → PA6 [extracellular]. MAR07579, no gene assigned.
- PA6 [extracellular] → PA6 [lysosome]. MAR07581, no gene assigned.
- n2m2nmasn [Golgi apparatus] ⇌ n2m2nmasn [extracellular]. MAR07583, no gene assigned.
- n2m2nmasn [extracellular] → n2m2nmasn [lysosome]. MAR07584, no gene assigned.
- 2-acetyl-1-alkyl-sn-glycero-3-phosphocholine [cytosol] ⇌ 2-acetyl-1-alkyl-sn-glycero-3-phosphocholine [extracellular]. MAR07608, no gene assigned.
- 1-organyl-2-lyso-sn-glycero-3-phosphocholine [cytosol] ⇌ 1-organyl-2-lyso-sn-glycero-3-phosphocholine [extracellular]. MAR07609, no gene assigned.
- 3 5-hydroxy-L-tryptophan [cytosol] + 2 ATP [cytosol] + 2 H2O [cytosol] → 3 5-hydroxy-L-tryptophan [extracellular] + 2 ADP [cytosol] + 2 H+ [cytosol] + 2 Pi [cytosol]. MAR07634, encoded by SLC18A1 or SLC18A2.
- 3 adrenaline [cytosol] + 2 ATP [cytosol] + 2 H2O [cytosol] → 2 ADP [cytosol] + 3 adrenaline [extracellular] + 2 H+ [cytosol] + 2 Pi [cytosol]. MAR07635, encoded by SLC18A1 or SLC18A2.
- 1-methylnicotinamide [cytosol] + ATP [cytosol] + H2O [cytosol] → 1-methylnicotinamide [extracellular] + ADP [cytosol] + H+ [cytosol] + Pi [cytosol]. MAR07679, no gene assigned. Closed in the default model.
- 1-methylnicotinamide [cytosol] ⇌ 1-methylnicotinamide [extracellular]. MAR09618, encoded by SLC22A2 or SLC22A1.
- cys-gly [extracellular] + 2 H+ [extracellular] → cys-gly [cytosol] + 2 H+ [cytosol]. MAR07680, encoded by SLC15A1 or SLC15A2. Closed in the default model.
- PNP [cytosol] → PNP [extracellular]. MAR07690, no gene assigned. Closed in the default model.
- ATP [cytosol] + cAMP [cytosol] + H2O [cytosol] → ADP [cytosol] + cAMP [extracellular] + H+ [cytosol] + Pi [cytosol]. MAR07691, encoded by ABCC5 or ABCC11 or ABCC4.
- ATP [cytosol] + cGMP [cytosol] + H2O [cytosol] → ADP [cytosol] + cGMP [extracellular] + H+ [cytosol] + Pi [cytosol]. MAR07692, encoded by ABCC5 or ABCC11 or ABCC4.
- heme [cytosol] → heme [extracellular]. MAR07735, encoded by SLC46A1. PMID 17129779. Closed in the default model.
- NAD+ [cytosol] → NAD+ [extracellular]. MAR07774, no gene assigned.
- ADP [cytosol] → ADP [extracellular]. MAR07781, no gene assigned. Closed in the default model.
- CTP [cytosol] → CTP [extracellular]. MAR07787, no gene assigned. Closed in the default model.
- CO [cytosol] ⇌ CO [extracellular]. MAR07798, no gene assigned.
- ethanolamine [cytosol] ⇌ ethanolamine [extracellular]. MAR07896, no gene assigned.
- ITP [cytosol] ⇌ ITP [extracellular]. MAR07898, no gene assigned.
- dITP [cytosol] ⇌ dITP [extracellular]. MAR07900, no gene assigned.
- malonate [cytosol] → malonate [extracellular]. MAR07903, no gene assigned. Closed in the default model.
- Na+ [extracellular] + selenate [extracellular] → Na+ [cytosol] + selenate [cytosol]. MAR07904, encoded by SLC13A1. Closed in the default model.
- ADP-ribose [cytosol] ⇌ ADP-ribose [extracellular]. MAR07905, encoded by CD38.
- dihydroneopterin [cytosol] → dihydroneopterin [extracellular]. MAR07906, no gene assigned. Closed in the default model.
- 6beta-hydroxytestosterone [cytosol] → 6beta-hydroxytestosterone [extracellular]. MAR07961, no gene assigned. Closed in the default model.
- ATP [cytosol] + estrone-glucuronide [cytosol] + H2O [cytosol] → ADP [cytosol] + estrone-glucuronide [extracellular] + H+ [cytosol] + Pi [cytosol]. MAR07964, encoded by ABCC3. Closed in the default model.
- androsterone-glucuronide [cytosol] + ATP [cytosol] + H2O [cytosol] → ADP [cytosol] + androsterone-glucuronide [extracellular] + H+ [cytosol] + Pi [cytosol]. MAR07967, encoded by ABCC1.
- 5alpha-dihydrotestosterone-sulfate [cytosol] → 5alpha-dihydrotestosterone-sulfate [extracellular]. MAR07975, no gene assigned. Closed in the default model.
- testosterone sulfate [cytosol] → testosterone sulfate [extracellular]. MAR07979, no gene assigned. Closed in the default model.
- ATP [cytosol] + etiocholan-3alpha-ol-17-one 3-glucuronide [cytosol] + H2O [cytosol] → ADP [cytosol] + etiocholan-3alpha-ol-17-one 3-glucuronide [extracellular] + H+ [cytosol] + Pi [cytosol]. MAR07982, encoded by ABCC1.
- 16-glucuronide-estriol [cytosol] + ATP [cytosol] + H2O [cytosol] → 16-glucuronide-estriol [extracellular] + ADP [cytosol] + H+ [cytosol] + Pi [cytosol]. MAR07986, encoded by ABCC1.
- 5alpha-dihydrotestosterone-glucuronide [cytosol] + ATP [cytosol] + H2O [cytosol] → 5alpha-dihydrotestosterone-glucuronide [extracellular] + ADP [cytosol] + H+ [cytosol] + Pi [cytosol]. MAR07990, encoded by ABCC1.
- vitamin D2 [cytosol] ⇌ vitamin D2 [extracellular]. MAR07994, no gene assigned.
- 25-hydroxyvitamin D2 [cytosol] ⇌ 25-hydroxyvitamin D2 [extracellular]. MAR07997, no gene assigned.
- calcidiol [cytosol] ⇌ calcidiol [extracellular]. MAR08010, no gene assigned.
- [protein]-L-lysine [cytosol] → [protein]-L-lysine [extracellular]. MAR08023, no gene assigned. Closed in the default model.
- [protein]-L-lysine [extracellular] → [protein]-L-lysine [nucleus]. Peptide (Lysine) Nuclear Transport via Diffusion (EC 3.1.4.17), no gene assigned. Closed in the default model.
- [protein]-L-lysine [cytosol] ⇌ [protein]-L-lysine [nucleus]. MAR08024, no gene assigned.
- debrisoquin [cytosol] ⇌ debrisoquin [extracellular]. MAR08031, encoded by SLC22A2.
- 4-hydroxy-debrisoquine [cytosol] ⇌ 4-hydroxy-debrisoquine [extracellular]. MAR08033, no gene assigned.
- 4-nitrocatechol [cytosol] → 4-nitrocatechol [extracellular]. MAR08035, no gene assigned. Closed in the default model.
- coumarin [cytosol] → coumarin [extracellular]. MAR08039, no gene assigned. Closed in the default model.
- umbelliferone [cytosol] → umbelliferone [extracellular]. MAR08041, no gene assigned. Closed in the default model.
- antipyrine [cytosol] ⇌ antipyrine [extracellular]. MAR08042, no gene assigned.
- edaravone [cytosol] ⇌ edaravone [extracellular]. MAR08044, no gene assigned.
- omeprazole [cytosol] ⇌ omeprazole [extracellular]. MAR08045, no gene assigned.
- 5-hydroxy-omeprazole [cytosol] ⇌ 5-hydroxy-omeprazole [extracellular]. MAR08047, no gene assigned.
- paclitaxel [cytosol] → paclitaxel [extracellular]. MAR08048, no gene assigned. Closed in the default model.
- 6-hydroxypaclitaxel [cytosol] → 6-hydroxypaclitaxel [extracellular]. MAR08050, no gene assigned. Closed in the default model.
- tolbutamide [cytosol] → tolbutamide [extracellular]. MAR08051, no gene assigned. Closed in the default model.
- 4-hydroxy-tolbutamide [cytosol] → 4-hydroxy-tolbutamide [extracellular]. MAR08053, no gene assigned. Closed in the default model.
- nifedipine [cytosol] → nifedipine [extracellular]. MAR08054, no gene assigned. Closed in the default model.
- hydroxy-nifedipine [cytosol] → hydroxy-nifedipine [extracellular]. MAR08056, no gene assigned. Closed in the default model.
- ebastine [cytosol] → ebastine [extracellular]. MAR08057, no gene assigned. Closed in the default model.
- hydroxylated-ebastine [cytosol] → hydroxylated-ebastine [extracellular]. MAR08061, no gene assigned. Closed in the default model.
- deoxyribose [cytosol] → deoxyribose [extracellular]. MAR08073, no gene assigned. Closed in the default model.
- 2-methylcitrate [cytosol] ⇌ 2-methylcitrate [extracellular]. MAR08079, no gene assigned.
- 3,4-dihydroxyphenylethyleneglycol [cytosol] ⇌ 3,4-dihydroxyphenylethyleneglycol [extracellular]. MAR08080, no gene assigned.
- norepinephrine sulfate [cytosol] → norepinephrine sulfate [extracellular]. MAR08095, no gene assigned.
- 4-nitrophenyl-sulfate [cytosol] → 4-nitrophenyl-sulfate [extracellular]. MAR08101, no gene assigned. Closed in the default model.
- 4-pyridoxate [cytosol] + ATP [cytosol] + H2O [cytosol] → 4-pyridoxate [extracellular] + ADP [cytosol] + H+ [cytosol] + Pi [cytosol]. MAR08103, no gene assigned.
- 5-alpha-dihydrotestosterone [cytosol] ⇌ 5-alpha-dihydrotestosterone [extracellular]. MAR08104, no gene assigned.
- gal-glcnac-gal-globoside [cytosol] → gal-glcnac-gal-globoside [extracellular]. MAR08154, no gene assigned. Closed in the default model.
- sialyl(1,3)-sialyl(2,6)-galactosylgloboside [cytosol] ⇌ sialyl(1,3)-sialyl(2,6)-galactosylgloboside [extracellular]. MAR08158, no gene assigned.
- sialyl(2,3)-sialyl(2,6)-galactosylgloboside [cytosol] ⇌ sialyl(2,3)-sialyl(2,6)-galactosylgloboside [extracellular]. MAR08161, no gene assigned.
- disialylgalactosylgloboside [cytosol] ⇌ disialylgalactosylgloboside [extracellular]. MAR08164, no gene assigned.
- digalactosylceramidesulfate [cytosol] ⇌ digalactosylceramidesulfate [extracellular]. MAR08214, no gene assigned.
- fucosyl-galactosylgloboside [cytosol] → fucosyl-galactosylgloboside [extracellular]. MAR08223, no gene assigned. Closed in the default model.
- acetyl-CoA [cytosol] ⇌ acetyl-CoA [Golgi apparatus]. MAR08225, encoded by SLC33A1.
- 9-O-acetylated-GD3 [cytosol] ⇌ 9-O-acetylated-GD3 [extracellular]. MAR08229, no gene assigned.
- 9-O-acetylated-GT3 [cytosol] ⇌ 9-O-acetylated-GT3 [extracellular]. MAR08231, no gene assigned.
- sphinganine-1-phosphate [cytosol] ⇌ sphinganine-1-phosphate [extracellular]. MAR08240, no gene assigned.
- sphingosylphosphorylcholine [cytosol] ⇌ sphingosylphosphorylcholine [extracellular]. MAR08247, no gene assigned.
- galgalgalthcrm heparan sulfate [cytosol] → galgalgalthcrm heparan sulfate [extracellular]. MAR08253, no gene assigned. Closed in the default model.
- fucacgalfucgalacglcgalgluside heparan sulfate [cytosol] → fucacgalfucgalacglcgalgluside heparan sulfate [extracellular]. MAR08266, no gene assigned. Closed in the default model.
- fucgalfucgalacglcgalgluside heparan sulfate [cytosol] → fucgalfucgalacglcgalgluside heparan sulfate [extracellular]. MAR08270, no gene assigned. Closed in the default model.
- glycolipid [cytosol] → glycolipid [extracellular]. MAR08273, no gene assigned. Closed in the default model.
- galfuc12gal14acglcgalgluside heparan sulfate [cytosol] → galfuc12gal14acglcgalgluside heparan sulfate [extracellular]. MAR08283, no gene assigned. Closed in the default model.
- type III A glycolipid [cytosol] → type III A glycolipid [extracellular]. MAR08290, no gene assigned. Closed in the default model.
- type IIIAb [cytosol] → type IIIAb [extracellular]. MAR08297, no gene assigned. Closed in the default model.
- galfucgalacglcgal14acglcgalgluside heparan sulfate [cytosol] → galfucgalacglcgal14acglcgalgluside heparan sulfate [extracellular]. MAR08300, no gene assigned. Closed in the default model.
- galgalfucfucgalacglcgalacglcgal14acglcgalgluside heparan sulfate [cytosol] → galgalfucfucgalacglcgalacglcgal14acglcgalgluside heparan sulfate [extracellular]. MAR08304, no gene assigned. Closed in the default model.
- fucfucfucgalacglc13galacglcgal14acglcgalgluside heparan sulfate [cytosol] ⇌ fucfucfucgalacglc13galacglcgal14acglcgalgluside heparan sulfate [extracellular]. MAR08311, no gene assigned.
- fucfuc132galacglcgal14acglcgalgluside heparan sulfate [cytosol] → fucfuc132galacglcgal14acglcgalgluside heparan sulfate [extracellular]. MAR08313, no gene assigned. Closed in the default model.
- fucfucfucgalacglcgal14acglcgalgluside heparan sulfate [cytosol] → fucfucfucgalacglcgal14acglcgalgluside heparan sulfate [extracellular]. MAR08315, no gene assigned. Closed in the default model.
- IV3Neu5Ac,III4Fuc-Lc4Cer [cytosol] → IV3Neu5Ac,III4Fuc-Lc4Cer [extracellular]. MAR08321, no gene assigned. Closed in the default model.
- lacto-N-fucopentaosyl-III-ceramide [cytosol] → lacto-N-fucopentaosyl-III-ceramide [extracellular]. MAR08324, no gene assigned. Closed in the default model.
- 3,8-LD1 [cytosol] ⇌ 3,8-LD1 [extracellular]. MAR08329, no gene assigned.
- III3Fuc-nLc6Cer [cytosol] → III3Fuc-nLc6Cer [extracellular]. MAR08336, no gene assigned. Closed in the default model.
- VI3NeuAc-nLc6Cer [cytosol] → VI3NeuAc-nLc6Cer [extracellular]. MAR08339, no gene assigned. Closed in the default model.
- L-arabinose [cytosol] ⇌ L-arabinose [extracellular]. MAR08340, no gene assigned.
- L-arabitol [cytosol] → L-arabitol [extracellular]. MAR08343, no gene assigned.
- chitin-component [cytosol] ⇌ chitin-component [extracellular]. MAR08374, no gene assigned.
- H2O2 [cytosol] ⇌ H2O2 [extracellular]. MAR08408, no gene assigned.
- 2,6-dimethylheptanoyl-carnitine [cytosol] ⇌ 2,6-dimethylheptanoyl-carnitine [extracellular]. MAR08420, no gene assigned.
- 1-alkyl-2-lysoglycerol-3-phosphocholine [cytosol] → 1-alkyl-2-lysoglycerol-3-phosphocholine [extracellular]. MAR08520, no gene assigned. Closed in the default model.
- tyramine-O-sulfate [cytosol] → tyramine-O-sulfate [extracellular]. MAR08536, no gene assigned. Closed in the default model.
- maltodecaose [cytosol] → maltodecaose [extracellular]. MAR08567, no gene assigned. Closed in the default model.
- maltose [cytosol] ⇌ maltose [extracellular]. MAR08586, encoded by SLC2A3.
- androsterone [cytosol] ⇌ androsterone [extracellular]. MAR08593, no gene assigned.
- limonene [cytosol] ⇌ limonene [extracellular]. MAR08595, no gene assigned.
- (-)-trans-carveol [cytosol] ⇌ (-)-trans-carveol [extracellular]. MAR08597, no gene assigned.
- perillyl alcohol [cytosol] → perillyl alcohol [extracellular]. MAR08599, no gene assigned. Closed in the default model.
- (+)-alpha-pinene [cytosol] → (+)-alpha-pinene [extracellular]. MAR08600, no gene assigned. Closed in the default model.
- alpha-pinene-oxide [cytosol] → alpha-pinene-oxide [extracellular]. MAR08602, no gene assigned. Closed in the default model.
- aquacob(III)alamin [extracellular] → aquacob(III)alamin [cytosol]. MAR08612, no gene assigned.
- cytosine [cytosol] ⇌ cytosine [extracellular]. MAR08636, encoded by SLC29A2.
- cortisol [cytosol] ⇌ cortisol [extracellular]. MAR08678, no gene assigned.
- corticosterone [cytosol] ⇌ corticosterone [extracellular]. MAR08679, no gene assigned.
- 3-mercaptolactate-cysteine-disulfide [cytosol] → 3-mercaptolactate-cysteine-disulfide [extracellular]. MAR08686, no gene assigned. Closed in the default model.
- beta-carotene [cytosol] ⇌ beta-carotene [extracellular]. MAR08696, no gene assigned.
- dopamine-3-O-sulfate [cytosol] → dopamine-3-O-sulfate [extracellular]. MAR08723, no gene assigned.
- 3 Na+ [extracellular] + selenate [extracellular] → 3 Na+ [cytosol] + selenate [cytosol]. MAR08732, encoded by SLC13A1. Closed in the default model.
- D-tagatose [extracellular] → D-tagatose [cytosol]. MAR08760, no gene assigned.
- phenylacetylglutamine [cytosol] ⇌ phenylacetylglutamine [extracellular]. MAR08797, no gene assigned.
- dehydroascorbic acid [cytosol] → dehydroascorbic acid [extracellular]. MAR08846, encoded by SLC2A3 or SLC2A1 or SLC2A4. Closed in the default model.
- 3,5,3-triiodothyronine-4-sulfate [cytosol] → 3,5,3-triiodothyronine-4-sulfate [extracellular]. MAR08849, no gene assigned. Closed in the default model.
- ATP [cytosol] + H2O [cytosol] + testosterone glucuronide [cytosol] → ADP [cytosol] + H+ [cytosol] + Pi [cytosol] + testosterone glucuronide [extracellular]. MAR08850, encoded by ABCC1.
- testosterone [cytosol] ⇌ testosterone [extracellular]. MAR08852, no gene assigned.
- 3 Na+ [extracellular] + thiosulfate [extracellular] → 3 Na+ [cytosol] + thiosulfate [cytosol]. MAR08853, encoded by SLC13A1. Closed in the default model.
- thromboxane A2 [cytosol] ⇌ thromboxane A2 [extracellular]. MAR08854, no gene assigned.
- H2O [cytosol] + urea [cytosol] → H2O [extracellular] + urea [extracellular]. MAR08861, encoded by SLC14A2 or SLC14A1. Closed in the default model.
- 12-hydroxydodecanoic acid [cytosol] → 12-hydroxydodecanoic acid [extracellular]. MAR08863, no gene assigned. Closed in the default model.
- 14-hydroxytetradecanoic acid [cytosol] → 14-hydroxytetradecanoic acid [extracellular]. MAR08864, no gene assigned. Closed in the default model.
- 16-hydroxyhexadecanoic acid [cytosol] → 16-hydroxyhexadecanoic acid [extracellular]. MAR08865, no gene assigned. Closed in the default model.
- 19-hydroxytestosterone [cytosol] → 19-hydroxytestosterone [extracellular]. MAR08866, no gene assigned. Closed in the default model.
- aflatoxin B1-exo-8,9-epoxide [cytosol] ⇌ aflatoxin B1-exo-8,9-epoxide [extracellular]. MAR08869, no gene assigned.
- estradiol-17beta [cytosol] ⇌ estradiol-17beta [extracellular]. MAR08870, no gene assigned.
- IV3NeuAc,III3Fuc-nLc4Cer [cytosol] → IV3NeuAc,III3Fuc-nLc4Cer [extracellular]. MAR08873, no gene assigned. Closed in the default model.
- globoside [cytosol] ⇌ globoside [extracellular]. MAR08878, no gene assigned.
- GD1beta [cytosol] ⇌ GD1beta [extracellular]. MAR08881, no gene assigned.
- GD1c [cytosol] → GD1c [extracellular]. MAR08883, no gene assigned. Closed in the default model.
- betaine [extracellular] + 2 Na+ [extracellular] → betaine [cytosol] + 2 Na+ [cytosol]. MAR08889, encoded by SLC6A12. Closed in the default model.
- ATP [cytosol] + H2O [cytosol] + K+ [extracellular] → ADP [cytosol] + H+ [cytosol] + K+ [cytosol] + Pi [cytosol]. MAR08892 (EC 3.6.3.10), encoded by (ATP4A and ATP4B) or (ATP12A and ATP4B). Closed in the default model.
- glycerate [cytosol] → glycerate [extracellular]. MAR08893, no gene assigned.
- GP1calpha [cytosol] ⇌ GP1calpha [extracellular]. MAR08896, no gene assigned.
- GP1c [cytosol] → GP1c [extracellular]. MAR08898, no gene assigned. Closed in the default model.
- GQ1balpha [cytosol] ⇌ GQ1balpha [extracellular]. MAR08899, no gene assigned.
- GQ1b [cytosol] ⇌ GQ1b [extracellular]. MAR08901, no gene assigned.
- GT1a [cytosol] ⇌ GT1a [extracellular]. MAR08903, no gene assigned.
- 4-hydroxy-17beta-estradiol [cytosol] → 4-hydroxy-17beta-estradiol [extracellular]. MAR08905, no gene assigned. Closed in the default model.
- 4-hydroxyphenylacetate [cytosol] ⇌ 4-hydroxyphenylacetate [extracellular]. MAR08907, no gene assigned.
- lactose [Golgi apparatus] → lactose [cytosol]. MAR08913, no gene assigned. Closed in the default model.
- lactose [cytosol] → lactose [lysosome]. MAR08763, no gene assigned. Closed in the default model.
- Na+ [extracellular] + NH3 [cytosol] → Na+ [cytosol] + NH3 [extracellular]. MAR08925, encoded by SLC9A3 or SLC9A1 or SLC9A2. Closed in the default model.
- (1R,2S)-naphthalene 1,2-oxide [cytosol] ⇌ (1R,2S)-naphthalene 1,2-oxide [extracellular]. MAR08927, no gene assigned.
- progesterone [cytosol] ⇌ progesterone [extracellular]. MAR08931, no gene assigned.
- XTP [cytosol] ⇌ XTP [extracellular]. MAR09173, no gene assigned.
- itaconate [cytosol] → itaconate [extracellular]. MAR09175, no gene assigned. Closed in the default model.
- estriol [cytosol] ⇌ estriol [extracellular]. MAR09176, no gene assigned.
- D-arginine [cytosol] ⇌ D-arginine [extracellular]. MAR09182, no gene assigned.
- ADP-glucose [cytosol] ⇌ ADP-glucose [extracellular]. MAR09183, no gene assigned.
- ADP-mannose [cytosol] ⇌ ADP-mannose [extracellular]. MAR09184, no gene assigned.
- D-ribulose [cytosol] → D-ribulose [extracellular]. MAR09185, no gene assigned. Closed in the default model.
- glucose-1,6-bisphosphate [cytosol] ⇌ glucose-1,6-bisphosphate [extracellular]. MAR09187, no gene assigned.
- hyodeoxycholate [cytosol] → hyodeoxycholate [extracellular]. MAR09188, no gene assigned. Closed in the default model.
- glycodeoxycholate [cytosol] → glycodeoxycholate [extracellular]. MAR09189, no gene assigned. Closed in the default model.
- adrenaline [cytosol] → adrenaline [extracellular]. MAR09192, encoded by SLC22A2 or SLC29A4 or SLC22A1. Closed in the default model.
- agmatine [cytosol] → agmatine [extracellular]. MAR09193, encoded by SLC22A2. Closed in the default model.
- lipoic acid [extracellular] + 2 Na+ [extracellular] → lipoic acid [cytosol] + 2 Na+ [cytosol]. MAR09608, encoded by SLC5A6.
- Na+ [extracellular] + succinate [extracellular] → Na+ [cytosol] + succinate [cytosol]. MAR09610, encoded by SLC13A2. Closed in the default model.
- L-iduronic acid [cytosol] → L-iduronic acid [extracellular]. MAR09636, no gene assigned.
- 4-aminobutanal [cytosol] ⇌ 4-aminobutanal [extracellular]. MAR09638, no gene assigned.
- alloxan [cytosol] → alloxan [extracellular]. MAR09639, no gene assigned. Closed in the default model.
- sphingosine [cytosol] ⇌ sphingosine [extracellular]. MAR09641, no gene assigned.
- ADP-ribose-2-phosphate [cytosol] → ADP-ribose-2-phosphate [extracellular]. MAR09642, no gene assigned. Closed in the default model.
- G00040 [cytosol] → G00040 [extracellular]. MAR09643, no gene assigned. Closed in the default model.
- G00079 [cytosol] ⇌ G00079 [extracellular]. MAR09644, no gene assigned.
- G00082 [cytosol] → G00082 [extracellular]. MAR09645, no gene assigned. Closed in the default model.
- V3(NeuAc)2-Gb5Cer [cytosol] ⇌ V3(NeuAc)2-Gb5Cer [extracellular]. MAR09647, no gene assigned.
- G00086 [cytosol] → G00086 [extracellular]. MAR09651, no gene assigned. Closed in the default model.
- homovanillate [cytosol] → homovanillate [extracellular]. MAR09652, no gene assigned.
- 4-hydroxyretinoic acid [cytosol] → 4-hydroxyretinoic acid [extracellular]. MAR09656, no gene assigned. Closed in the default model.
- 3-deoxy-D-glycero-D-galacto-2-nonulosonic acid [cytosol] ⇌ 3-deoxy-D-glycero-D-galacto-2-nonulosonic acid [extracellular]. MAR09657, no gene assigned.
- eumelanin [cytosol] → eumelanin [extracellular]. MAR09659, no gene assigned. Closed in the default model.
- dolichol [cytosol] → dolichol [extracellular]. MAR09720, no gene assigned. Closed in the default model.
- glycogen [cytosol] ⇌ glycogen [extracellular]. MAR09728, no gene assigned.
- D-glucitol [cytosol] ⇌ D-glucitol [extracellular]. MAR04312, encoded by ARCN1 or COPE or COPA or COPB1 or COPG2 or COPG1 or COPB2.
- creatine-phosphate [mitochondria] → creatine-phosphate [cytosol]. MAR08430, no gene assigned. Closed in the default model.
- creatine-phosphate [cytosol] ⇌ creatine-phosphate [extracellular]. Transport of Creatine Phosphate, Extracellular (Assumed Diffusion), no gene assigned.
- (S)-3-sulfolactate [mitochondria] → (S)-3-sulfolactate [cytosol]. MAR08070, no gene assigned.
- (S)-3-sulfolactate [cytosol] → (S)-3-sulfolactate [extracellular]. MAR08071, no gene assigned.
- SAM [cytosol] → SAM [mitochondria]. MAR09015, encoded by SLC25A26. PMID 14674884.
- CDP [cytosol] → CDP [mitochondria]. MAR09019, no gene assigned. Closed in the default model.
- pentanoyl-CoA [cytosol] ⇌ pentanoyl-CoA [mitochondria]. MAR00166, no gene assigned.
- heptanoyl-CoA [cytosol] → heptanoyl-CoA [mitochondria]. MAR00172, no gene assigned. Closed in the default model.
- octanoyl-CoA [cytosol] → octanoyl-CoA [mitochondria]. MAR00175, no gene assigned. Closed in the default model.
- nonanoyl-CoA [cytosol] → nonanoyl-CoA [mitochondria]. MAR00178, no gene assigned. Closed in the default model.
- decanoyl-CoA [cytosol] ⇌ decanoyl-CoA [mitochondria]. MAR00182, no gene assigned.
- undecanoyl-CoA [cytosol] → undecanoyl-CoA [mitochondria]. MAR00185, no gene assigned. Closed in the default model.
- acyl-CoA pool [cytosol] → acyl-CoA pool [mitochondria]. MAR00578, no gene assigned. PMID 1550861.
- CL pool [cytosol] ⇌ CL pool [mitochondria]. MAR00587, no gene assigned.
- 5(S)-HPETE [cytosol] ⇌ 5(S)-HPETE [mitochondria]. MAR00962, no gene assigned.
- 5-oxo-6-trans-LTB4 [cytosol] ⇌ 5-oxo-6-trans-LTB4 [mitochondria]. MAR01145, no gene assigned.
- 3-oxo-10(R)-hydroxy-octadeca-(6E,8E,12Z)-trienoate [cytosol] ⇌ 3-oxo-10(R)-hydroxy-octadeca-(6E,8E,12Z)-trienoate [mitochondria]. MAR01173, no gene assigned.
- 5-oxo-(6E)-12-epi-LTB4 [cytosol] ⇌ 5-oxo-(6E)-12-epi-LTB4 [mitochondria]. MAR01187, no gene assigned.
- 3-oxo-10(S)-hydroxy-octadeca-(6E,8E,12Z)-trienoate [cytosol] ⇌ 3-oxo-10(S)-hydroxy-octadeca-(6E,8E,12Z)-trienoate [mitochondria]. MAR01215, no gene assigned.
- 20-COOH-10,11-dihydro-LTB4 [cytosol] ⇌ 20-COOH-10,11-dihydro-LTB4 [mitochondria]. MAR01243, no gene assigned.
- 10,11-dihydro-LTB4-CoA [cytosol] → 10,11-dihydro-LTB4-CoA [mitochondria]. MAR01267, no gene assigned. Closed in the default model.
- 10,11-dihydro-12-epi-LTB4 [cytosol] ⇌ 10,11-dihydro-12-epi-LTB4 [mitochondria]. MAR01284, no gene assigned.
- HMG-CoA [cytosol] ⇌ HMG-CoA [mitochondria]. MAR01572, no gene assigned.
- 5beta-cholestan-3alpha,7alpha,12alpha-triol [cytosol] → 5beta-cholestan-3alpha,7alpha,12alpha-triol [mitochondria]. MAR01602, no gene assigned. PMID 12543708. Closed in the default model.
- cholesterol-STAR [cytosol] → cholesterol-STAR [mitochondria]. MAR01925, no gene assigned. Closed in the default model.
- isocaproic-aldehyde [mitochondria] → isocaproic-aldehyde [cytosol]. MAR01930, no gene assigned.
- isocaproic-aldehyde [cytosol] ⇌ isocaproic-aldehyde [extracellular]. MAR08100, no gene assigned.
- pregnenolone [cytosol] ⇌ pregnenolone [mitochondria]. MAR01936, no gene assigned.
- 11-deoxycortisol [cytosol] → 11-deoxycortisol [mitochondria]. MAR01994, no gene assigned. PMID 15583024. Closed in the default model.
- cortisol [cytosol] ⇌ cortisol [mitochondria]. MAR01997, no gene assigned.
- 11-deoxycorticosterone [cytosol] → 11-deoxycorticosterone [mitochondria]. MAR02008, no gene assigned. PMID 15583024.
- aldosterone [mitochondria] → aldosterone [cytosol]. MAR02012, no gene assigned.
- aldosterone [cytosol] ⇌ aldosterone [extracellular]. MAR02013, no gene assigned.
- estrone-2,3-quinone [cytosol] ⇌ estrone-2,3-quinone [mitochondria]. MAR02065, no gene assigned.
- estrone-3,4-quinone [cytosol] ⇌ estrone-3,4-quinone [mitochondria]. MAR02080, no gene assigned.
- 17beta-estradiol-3,4-quinone [cytosol] + H+ [inner mitochondria] → 17beta-estradiol-3,4-quinone [mitochondria] + H+ [mitochondria]. MAR02094, no gene assigned.
- 17beta-estradiol-2,3-quinone [cytosol] ⇌ 17beta-estradiol-2,3-quinone [mitochondria]. MAR02105, no gene assigned.
- 2-methyl-3-oxopropanoate [cytosol] → 2-methyl-3-oxopropanoate [mitochondria]. MAR03762, no gene assigned. Closed in the default model.
- methylmalonate [cytosol] ⇌ methylmalonate [mitochondria]. MAR03789, no gene assigned.
- L-glutamate 5-semialdehyde [cytosol] ⇌ L-glutamate 5-semialdehyde [mitochondria]. MAR03818, no gene assigned.
- H2O2 [cytosol] → H2O2 [mitochondria]. MAR03946, no gene assigned. Closed in the default model.
- aminoacetone [mitochondria] → aminoacetone [cytosol]. MAR03954, no gene assigned.
- aminoacetone [extracellular] ⇌ aminoacetone [cytosol]. Assumed Passive Diffusion into Extracellular Space, no gene assigned.
- thiamin-PP [cytosol] + H+ [inner mitochondria] → H+ [mitochondria] + thiamin-PP [mitochondria]. MAR04205, no gene assigned.
- nicotinamide D-ribonucleotide [cytosol] → nicotinamide D-ribonucleotide [mitochondria]. MAR04266, no gene assigned. Closed in the default model.
- phenylacetaldehyde [cytosol] + H+ [inner mitochondria] → H+ [mitochondria] + phenylacetaldehyde [mitochondria]. MAR04684, no gene assigned. Closed in the default model.
- pantetheine [cytosol] → pantetheine [mitochondria]. MAR04720, no gene assigned. Closed in the default model.
- N-pantothenoylcysteine [cytosol] ⇌ N-pantothenoylcysteine [mitochondria]. MAR04729, no gene assigned.
- 2-aminoadipate 6-semialdehyde [cytosol] + L-2-aminoadipate [mitochondria] → 2-aminoadipate 6-semialdehyde [mitochondria] + L-2-aminoadipate [cytosol]. MAR04738, no gene assigned. Closed in the default model.
- protoporphyrinogen IX [cytosol] → protoporphyrinogen IX [mitochondria]. MAR04754, encoded by ABCB6.
- protoporphyrin [cytosol] ⇌ protoporphyrin [mitochondria]. MAR04756, encoded by ABCB6.
- heme [cytosol] ⇌ heme [mitochondria]. MAR04760, encoded by ABCB6. PMID 17785948.
- GDP [cytosol] + GTP [mitochondria] → GDP [mitochondria] + GTP [cytosol]. MAR04843, encoded by ALDH3A1 or ALDH3B2 or ALDH1A3. PMID 11078702. Closed in the default model.
- dUMP [mitochondria] → dUMP [cytosol]. MAR04850, no gene assigned. PMID 12657464, 14519855, 16194150.
- dUMP [cytosol] ⇌ dUMP [nucleus]. MAR07859, no gene assigned.
- malonate [cytosol] + Pi [mitochondria] → malonate [mitochondria] + Pi [cytosol]. MAR04870, encoded by SLC25A10. PMID 14598172, 10585886, 4424886, 4441366, 5099217, 8329439. Closed in the default model.
- malonate [cytosol] + sulfate [mitochondria] → malonate [mitochondria] + sulfate [cytosol]. MAR04871, encoded by SLC25A10. PMID 14598172, 10585886, 4424886, 4441366, 5099217, 8329439. Closed in the default model.
- malonate [cytosol] + sulfite [mitochondria] → malonate [mitochondria] + sulfite [cytosol]. MAR04872, encoded by SLC25A10. PMID 14598172, 10585886, 4424886, 4441366, 5099217, 8329439. Closed in the default model.
- NH3 [cytosol] ⇌ NH3 [mitochondria]. MAR04874, no gene assigned. PMID 3888072.
- H2O [cytosol] → H2O [mitochondria]. MAR04888, encoded by AQP8. PMID 3888072, 4684694. Closed in the default model.
- O2 [cytosol] ⇌ O2 [mitochondria]. MAR04898, no gene assigned.
- ATP [cytosol] + Pi [mitochondria] → ATP [mitochondria] + Pi [cytosol]. MAR04905, no gene assigned. PMID 8132483. Closed in the default model.
- CoA [cytosol] ⇌ CoA [mitochondria]. MAR04914, encoded by SLC25A16 or SLC25A42. PMID 14598172, 19429682.
- CO2 [cytosol] ⇌ CO2 [mitochondria]. MAR04922, no gene assigned. PMID 3888072, 911815.
- urea [cytosol] ⇌ urea [mitochondria]. MAR04951, encoded by AQP9. PMID 10505683, 10747366, 11546670, 12571750, 12856182, 8514890, 9124577.
- thymine [cytosol] → thymine [mitochondria]. MAR04979, no gene assigned. PMID 12838422, 168203, 3728675, 8438778, 12006583, 14747464, 16595656, 17187757, 17279066, 6778226, 7479738, 7419607, 1260500. Closed in the default model.
- dGMP [mitochondria] → dGMP [cytosol]. MAR04998, no gene assigned.
- dihydrothymine [mitochondria] → dihydrothymine [cytosol]. MAR05014, no gene assigned. PMID 1260500. Closed in the default model.
- dihydrothymine [cytosol] + Na+ [cytosol] → Na+ [extracellular] + dihydrothymine [extracellular]. Transport of 5, 6-Dihydrothymine, Sodium Symport (EC 3.1.1.4), no gene assigned. Closed in the default model.
- dihydrothymine [cytosol] → dihydrothymine [extracellular]. Transport of 5, 6-Dihydrothymine, Diffusion (EC 3.1.1.4), no gene assigned. Closed in the default model.

Subsystem: Transport reactions